Squalene and cholesterol synthesis in Bacillus cereus AH820
Subsystem of AGORA2 Bacillus cereus AH820, a genome-scale metabolic model of Bacillus cereus AH820, version 2.01. It holds 3 reactions and 6 genes.

reaction | equation | compartment | EC | gene rule | PMID
DPMVDc: Diphosphomevalonate Decarboxylase, Cytosol | (R)-5-Diphosphomevalonate + ATP => ADP + CO2 + Isopentenyl diphosphate + phosphate | cytosol | - | WP_000252615.1 | -
IPDDI: Isopentenyl-Diphosphate D-Isomerase | Isopentenyl diphosphate <=> Dimethylallyl diphosphate | cytosol | 5.3.3.2 | BCAH820_RS08020 | -
FDPDPL: (2E,6E)-farnesyl-diphosphate diphosphate-lyase(alpha-farnesene-forming) | Farnesyl diphosphate <=> alpha-Farnesene + Diphosphate | cytosol | - | WP_001269360.1 or BCAH820_RS08105 or WP_001269434.1 or BCAH820_RS14780 | -